# De Novo Triacylglycerol Biosynthesis TG(22:0/22:2(13Z,16Z)/20:1(11Z)) (PW155101)

Organism: Bos taurus
Category: Metabolic
Propagated by homology from PW020755

## Reactions among these elements
1. Dihydroxyacetone phosphate + NADH => Glycerol 3-phosphate + NAD; catalysed by Glycerol-3-phosphate dehydrogenase [NAD(+)], cytoplasmic (GPD1)
2. Docosanoyl-CoA + Glycerol 3-phosphate => Coenzyme A + LysoPA(22:0/0:0); catalysed by Glycerol-3-phosphate acyltransferase (GNPAT)
3. LysoPA(22:0/0:0) + Docosadienoyl-CoA => Coenzyme A + PA(22:0/22:2(13Z,16Z)); catalysed by 1-Acyl-sn-glycerol-3-phosphate acyltransferase (AGPAT1)
4. PA(22:0/22:2(13Z,16Z)) + Water => DG(22:0/22:2(13Z,16Z)/0:0) + Phosphate; catalysed by Phosphatidate phosphatase
5. DG(22:0/22:2(13Z,16Z)/0:0) + Gondoyl-CoA => TG(22:0/22:2(13Z,16Z)/20:1(11Z)) + Coenzyme A; catalysed by Diacylglycerol O-acyltransferase

## Proteins
Glycerol-3-phosphate dehydrogenase [NAD(+)], cytoplasmic (GPD1, Q5EA88)

## Metabolites
Coenzyme A; DG(22:0/22:2(13Z,16Z)/0:0); Dihydroxyacetone phosphate; Docosadienoyl-CoA; Docosanoyl-CoA; Glycerol 3-phosphate; Gondoyl-CoA; Hydrogen Ion; LysoPA(22:0/0:0); NAD; NADH; PA(22:0/22:2(13Z,16Z)); Phosphate; TG(22:0/22:2(13Z,16Z)/20:1(11Z)); Water

## Summary
A triglyceride (TG, triacylglycerol, TAG, or triacylglyceride) is an ester derived from glycerol and three fatty acids. Triglycerides are the main constituents of body fat in humans and other animals, as well as vegetable fat. They are also present in the blood to enable the bidirectional transference of adipose fat and blood glucose from the liver, and are a major component of human skin oils. (Wikipedia) De novo biosynthesis of triglycerides is also known as the phosphatidic acid pathway, and it is mainly associated with the liver and adipose tissue. All membrane-localized enzymes are coloured dark green in the image. First, dihydroxyacetone phosphate (or glycerone phosphate) from glycolysis is used by the cytosolic enzyme glycerol-3-phosphate dehydrogenase [NAD(+)] to synthesize sn-glycerol 3-phosphate. Second, the mitochondrial outer membrane enzyme glycerol-3-phosphate acyltransferase esterifies an acyl-group to the sn-1 position of sn-glycerol 3-phosphate to form 1-acyl-sn-glycerol 3-phosphate (lysophosphatidic acid or LPA). The next three steps are localized to the endoplasmic reticulum membrane. The enzyme 1-acyl-sn-glycerol-3-phosphate acyltransferase converts LPA into phosphatidic acid (1,2-diacyl-sn-glycerol 3-phosphate) by esterifying an acyl-group to the sn-2 position of the glycerol backbone. Next, magnesium-dependent phosphatidate phosphatase catalyzes the conversion of phosphatidic acid into diacylglycerol. Last, the enzyme diacylglycerol O-acyltransferase synthesizes triacylglycerol from diacylglycerol and a fatty acyl-CoA.